One subsystem of F_prausnitzii_A2165 (cumbof/muODE), a genome-scale metabolic model of an organism or community that the file does not name: 22 reactions and 1 gene.

- CoA + 3-Oxoadipyl-CoA => Acetyl-CoA + Succinyl-CoA in the cytosol. Succinyl-CoA:acetyl-CoA C-acyltransferase (EC 2.3.1.16, 2.3.1.9), encoded by CP022479_1_355.
- 2 Acetyl-CoA <=> CoA + Acetoacetyl-CoA in the cytosol. Acetyl-CoA:acetyl-CoA C-acetyltransferase (EC 2.3.1.16, 2.3.1.9), encoded by CP022479_1_355.
- Acetyl-CoA + Propionyl-CoA <=> CoA + 2-Methylacetoacetyl-CoA in the cytosol. acetyl-CoA:propanoyl-CoA 2-C-acetyltransferase (EC 2.3.1.16, 2.3.1.9), encoded by CP022479_1_355.
- Acetyl-CoA + Butyryl-CoA <=> CoA + 3-Oxohexanoyl-CoA in the cytosol. butanoyl-CoA:acetyl-CoA C-butanoyltransferase (EC 2.3.1.16, 2.3.1.9), encoded by CP022479_1_355.
- Acetyl-CoA + Octanoyl-CoA <=> CoA + 3-Oxodecanoyl-CoA in the cytosol. Octanoyl-CoA:acetyl-CoA C-acyltransferase (EC 2.3.1.16, 2.3.1.9), encoded by CP022479_1_355.
- Acetyl-CoA + Myristoyl-CoA <=> CoA + 3-Oxopalmitoyl-CoA in the cytosol. myristoyl-CoA:acetylCoA C-myristoyltransferase (EC 2.3.1.16, 2.3.1.9), encoded by CP022479_1_355.
- Acetyl-CoA + Decanoyl-CoA <=> CoA + 3-Oxododecanoyl-CoA in the cytosol. Decanoyl-CoA:acetyl-CoA C-acyltransferase (EC 2.3.1.16, 2.3.1.9), encoded by CP022479_1_355.
- Acetyl-CoA + Hexanoyl-CoA <=> CoA + 3-Oxooctanoyl-CoA in the cytosol. Hexanoyl-CoA:acetyl-CoA C-acyltransferase (EC 2.3.1.16, 2.3.1.9), encoded by CP022479_1_355.
- CoA + Benzoyl acetyl-CoA <=> H+ + Acetyl-CoA + Benzoyl-CoA in the cytosol. rxn03796 (EC 2.3.1.16, 2.3.1.9), encoded by CP022479_1_355.
- Acetyl-CoA + Acyl-CoA <=> CoA + 3-Oxoacyl-CoA in the cytosol. Acyl-CoA:acetyl-CoA C-acyltransferase (EC 2.3.1.16, 2.3.1.9), encoded by CP022479_1_355.
- Acetyl-CoA + Lauroyl-CoA <=> CoA + 3-Oxotetradecanoyl-CoA in the cytosol. Lauroyl-CoA:acetyl-CoA C-acyltransferase (EC 2.3.1.16, 2.3.1.9), encoded by CP022479_1_355.
- Acetyl-CoA + OPC6-CoA <=> CoA + 3-Oxo-OPC8-CoA in the cytosol. rxn07681 (EC 2.3.1.16, 2.3.1.9), encoded by CP022479_1_355.
- Acetyl-CoA + OPC4-CoA <=> CoA + 3-Oxo-OPC6-CoA in the cytosol. rxn07685 (EC 2.3.1.16, 2.3.1.9), encoded by CP022479_1_355.
- Acetyl-CoA + (+)-7-Isojasmonic acid CoA <=> CoA + 3-Oxo-OPC4-CoA in the cytosol. rxn07689 (EC 2.3.1.16, 2.3.1.9), encoded by CP022479_1_355.
- Acetyl-CoA + (4Z,7Z,10Z,13Z,16Z,19Z)-Docosahexaenoyl-CoA <=> CoA + (6Z,9Z,12Z,15Z,18Z,21Z)-3-Oxotetracosahexa-6,9,12,15,18,21-enoyl-CoA in the cytosol. rxn07727 (EC 2.3.1.16, 2.3.1.9), encoded by CP022479_1_355.
- Acetyl-CoA + (4Z,7Z,10Z,13Z,16Z)-Docosapentaenoyl-CoA <=> CoA + (6Z,9Z,12Z,15Z,18Z)-3-Oxotetracosapenta-6,9,12,15,18-enoyl-CoA in the cytosol. rxn07743 (EC 2.3.1.16, 2.3.1.9), encoded by CP022479_1_355.
- CoA + 7-Methyl-3-oxo-6-octenoyl-CoA <=> Acetyl-CoA + 5-Methylhex-4-enoyl-CoA in the cytosol. 7-methyl-3-oxo-6-octenoyl-CoA:acetyl-CoA C-acyltransferase (EC 2.3.1.16, 2.3.1.9), encoded by CP022479_1_355.
- CoA + 5-Methyl-3-oxo-4-hexenoyl-CoA <=> H+ + Acetyl-CoA + Dimethylacryloyl-CoA in the cytosol. 3-methylcrotonyl-CoA:acetyl-CoA C-acyltransferase (EC 2.3.1.16, 2.3.1.9), encoded by CP022479_1_355.
- Isopentenyldiphosphate <=> DMAPP in the cytosol. Isopentenyl-diphosphate delta3-delta2-isomerase (EC 5.3.3.2), no gene assigned.
- CoA + 3alpha,7alpha-Dihydroxy-5beta-24-oxocholestanoyl-CoA => Propionyl-CoA + Chenodeoxyglycocholoyl-CoA in the cytosol. acetyl-CoA C-acyltransferase, putative / 3-ketoacyl-CoA thiolase, putative (EC 2.3.1.16, 2.3.1.9), encoded by CP022479_1_355.
- CoA + 3-Oxostearoyl-CoA => H+ + Acetyl-CoA + Palmitoyl-CoA in the cytosol. 3-ketoacyl-CoA thiolase (EC 2.3.1.16, 2.3.1.9), encoded by CP022479_1_355.
- Isopentenyl phosphate <=> DMAP in the cytosol. Isopentenyl phosphate isomerase (EC 5.3.3.2), no gene assigned.

Subsystem: isoprene biosynthesis II (engineered)